One subsystem of Model Exported from COBRA Toolbox (emilpaulitz/PCM), a genome-scale metabolic model of an organism or community that the file does not name: 10 reactions and 5 genes.

1. L-tyrosine:2-oxoglutarate aminotransferase, EC 2.6.1.1, 2.6.1.9
   alpha-Ketoglutarate, 2-Oxoglutarate + H+, proton + L-Tyrosine + 0.00417876 prot_P0DI07 → Glutamate + 3-(4-Hydroxyphenyl)pyruvate  (chloroplast)
   Genes: At1g71920

2. L-tyrosine:2-oxoglutarate aminotransferase (reversible), EC 2.6.1.1, 2.6.1.9
   Glutamate + 3-(4-Hydroxyphenyl)pyruvate + 0.0225682 prot_P0DI07 → alpha-Ketoglutarate, 2-Oxoglutarate + H+, proton + L-Tyrosine  (chloroplast)
   Genes: At1g71920

3. L-tyrosine:2-oxoglutarate aminotransferase, EC 2.6.1.1, 2.6.1.9
   alpha-Ketoglutarate, 2-Oxoglutarate + H+, proton + L-Tyrosine + 0.00456989 prot_Q9SIE1 → Glutamate + 3-(4-Hydroxyphenyl)pyruvate  (chloroplast)
   Genes: At2g22250

4. L-tyrosine:2-oxoglutarate aminotransferase (reversible), EC 2.6.1.1, 2.6.1.9
   Glutamate + 3-(4-Hydroxyphenyl)pyruvate + 0.0246806 prot_Q9SIE1 → alpha-Ketoglutarate, 2-Oxoglutarate + H+, proton + L-Tyrosine  (chloroplast)
   Genes: At2g22250

5. L-tyrosine:2-oxoglutarate aminotransferase, EC 2.6.1.1, 2.6.1.9
   alpha-Ketoglutarate, 2-Oxoglutarate + H+, proton + L-Tyrosine + 0.00446514 prot_P46248 → Glutamate + 3-(4-Hydroxyphenyl)pyruvate  (chloroplast)
   Genes: At4g31990

6. L-tyrosine:2-oxoglutarate aminotransferase (reversible), EC 2.6.1.1, 2.6.1.9
   Glutamate + 3-(4-Hydroxyphenyl)pyruvate + 0.0241149 prot_P46248 → alpha-Ketoglutarate, 2-Oxoglutarate + H+, proton + L-Tyrosine  (chloroplast)
   Genes: At4g31990

7. L-tyrosine:2-oxoglutarate aminotransferase, EC 2.6.1.1, 2.6.1.9
   alpha-Ketoglutarate, 2-Oxoglutarate + H+, proton + L-Tyrosine + 0.00417876 prot_B9DHD3 → Glutamate + 3-(4-Hydroxyphenyl)pyruvate  (chloroplast)
   Genes: At5g10330

8. L-tyrosine:2-oxoglutarate aminotransferase (reversible), EC 2.6.1.1, 2.6.1.9
   Glutamate + 3-(4-Hydroxyphenyl)pyruvate + 0.0225682 prot_B9DHD3 → alpha-Ketoglutarate, 2-Oxoglutarate + H+, proton + L-Tyrosine  (chloroplast)
   Genes: At5g10330

9. L-tyrosine:2-oxoglutarate aminotransferase, EC 2.6.1.1, 2.6.1.9
   alpha-Ketoglutarate, 2-Oxoglutarate + H+, proton + L-Tyrosine + 0.00438656 prot_P46644 → Glutamate + 3-(4-Hydroxyphenyl)pyruvate  (chloroplast)
   Genes: At5g11520

10. L-tyrosine:2-oxoglutarate aminotransferase (reversible), EC 2.6.1.1, 2.6.1.9
   Glutamate + 3-(4-Hydroxyphenyl)pyruvate + 0.0236905 prot_P46644 → alpha-Ketoglutarate, 2-Oxoglutarate + H+, proton + L-Tyrosine  (chloroplast)
   Genes: At5g11520

Subsystem: MetaCyc:3-(4-hydroxyphenyl)pyruvate biosynthesis